Biosynthesis of nucleotide sugars - Parastagonospora nodorum
KEGG pathway pno01250
Organism: Parastagonospora nodorum (Eukaryotes > Fungi > Ascomycetes > Dothideomycetes)
The steps and any description are KEGG's general ones. This genome's genes are matched to them by orthology.
Class: Pathway map

## UDP-GlcNAc biosynthesis, eukaryotes, Fru-6P => UDP-GlcNAc (module M00892, complete in this genome)
(1) D-Fructose 6-phosphate => D-Glucosamine 6-phosphate. L-Glutamine + D-Fructose 6-phosphate <=> L-Glutamate + D-Glucosamine 6-phosphate (R00768, EC 2.6.1.16). Catalysed by glutamine---fructose-6-phosphate transaminase (isomerizing): SNOG_03801.
(2) D-Glucosamine 6-phosphate => N-Acetyl-D-glucosamine 6-phosphate. Acetyl-CoA + D-Glucosamine 6-phosphate <=> CoA + N-Acetyl-D-glucosamine 6-phosphate (R02058, EC 2.3.1.4). Catalysed by glucosamine-phosphate N-acetyltransferase: SNOG_07753.
(3) N-Acetyl-D-glucosamine 6-phosphate <=> N-Acetyl-alpha-D-glucosamine 1-phosphate (R08193, EC 5.4.2.3). Catalysed by phosphoacetylglucosamine mutase: SNOG_08065 (SNOG_08066).
(4) N-Acetyl-alpha-D-glucosamine 1-phosphate => UDP-N-acetyl-alpha-D-glucosamine. UTP + N-Acetyl-alpha-D-glucosamine 1-phosphate <=> Diphosphate + UDP-N-acetyl-alpha-D-glucosamine (R00416, EC 2.7.7.23). Catalysed by UDP-N-acetylglucosamine/UDP-N-acetylgalactosamine diphosphorylase: SNOG_11603.

## UDP-Glc biosynthesis, Glc => UDP-Glc (module M00549, complete in this genome)
(1) alpha-D-Glucose => alpha-D-Glucose 6-phosphate. ATP + alpha-D-Glucose <=> ADP + alpha-D-Glucose 6-phosphate (R01786, EC 2.7.1.1). Catalysed by hexokinase: SNOG_02549, SNOG_09534, SNOG_10832, SNOG_15620.
(2) alpha-D-Glucose 6-phosphate => D-Glucose 1-phosphate. D-Glucose 1-phosphate <=> alpha-D-Glucose 6-phosphate (R00959, EC 5.4.2.2). Catalysed by phosphoglucomutase: SNOG_03143, SNOG_08437.
(3) D-Glucose 1-phosphate => UDP-glucose. UTP + D-Glucose 1-phosphate <=> Diphosphate + UDP-glucose (R00289, EC 2.7.7.9). Catalysed by UTP--glucose-1-phosphate uridylyltransferase: SNOG_09845.

## GDP-Man biosynthesis, Man => GDP-Man (module M01015, complete in this genome)
(1) D-Mannose => D-Mannose 6-phosphate. ATP + D-Mannose <=> ADP + D-Mannose 6-phosphate (R01326, EC 2.7.1.1). Catalysed by hexokinase: SNOG_02549, SNOG_09534, SNOG_10832, SNOG_15620.
(2) D-Mannose 6-phosphate <=> D-Mannose 1-phosphate (R01818, EC 5.4.2.8). Catalysed by phosphomannomutase: SNOG_03694.
(3) D-Mannose 1-phosphate => GDP-mannose. GTP + D-Mannose 1-phosphate <=> Diphosphate + GDP-mannose (R00885, EC 2.7.7.13). Catalysed by mannose-1-phosphate guanylyltransferase: SNOG_06386.

## UDP-Gal biosynthesis, Gal => UDP-Gal (module M00554, complete in this genome)
(1) alpha-D-Galactose => alpha-D-Galactose 1-phosphate. ATP + alpha-D-Galactose <=> ADP + alpha-D-Galactose 1-phosphate (R01092, EC 2.7.1.6). Catalysed by galactokinase: SNOG_07966.
(2) alpha-D-Galactose 1-phosphate => UDP-alpha-D-galactose. UDP-glucose + alpha-D-Galactose 1-phosphate <=> D-Glucose 1-phosphate + UDP-alpha-D-galactose (R00955, EC 2.7.7.12). Catalysed by UDPglucose--hexose-1-phosphate uridylyltransferase: SNOG_13631.

## UDP-Galf biosynthesis, UDP-Glc => UDP-Galf (module M01004, complete in this genome)
(1) UDP-glucose <=> UDP-alpha-D-galactose (R00291, EC 5.1.3.2). Catalysed by UDP-glucose 4-epimerase: SNOG_14043, SNOG_14228.
(2) UDP-alpha-D-galactose <=> UDP-alpha-D-galactofuranose (R00505, EC 5.4.99.9). Catalysed by UDP-galactopyranose mutase: SNOG_09664.

## Further reactions
* D-Fructose 6-phosphate <=> D-Mannose 6-phosphate. D-Mannose 6-phosphate <=> D-Fructose 6-phosphate (R00772, EC 5.3.1.8). Catalysed by mannose-6-phosphate isomerase: SNOG_07518, SNOG_10550.
* N-Acetyl-alpha-D-galactosamine 1-phosphate => UDP-N-acetyl-D-galactosamine. UTP + N-Acetyl-alpha-D-galactosamine 1-phosphate <=> Diphosphate + UDP-N-acetyl-D-galactosamine (R10183, EC 2.7.7.83). Catalysed by UDP-N-acetylglucosamine/UDP-N-acetylgalactosamine diphosphorylase: SNOG_11603.
* myo-Inositol => D-Glucuronate. myo-Inositol + Oxygen <=> D-Glucuronate + H2O (R01184, EC 1.13.99.1). Catalysed by inositol oxygenase: SNOG_07476.
* alpha-D-Glucose 6-phosphate <=> D-Fructose 6-phosphate (R13199, EC 5.3.1.9). Catalysed by glucose-6-phosphate isomerase: SNOG_13608.
* D-Fructose => D-Fructose 6-phosphate. ATP + D-Fructose <=> ADP + D-Fructose 6-phosphate (R00760, EC 2.7.1.1). Catalysed by hexokinase: SNOG_02549, SNOG_09534, SNOG_10832, SNOG_15620.
* D-Glucosamine => D-Glucosamine 6-phosphate. ATP + D-Glucosamine <=> ADP + D-Glucosamine 6-phosphate (R01961, EC 2.7.1.1). Catalysed by hexokinase: SNOG_02549, SNOG_09534, SNOG_10832, SNOG_15620.

## Modules complete in this genome
* UDP-Glc biosynthesis, Glc => UDP-Glc (M00549)
* UDP-Gal biosynthesis, Gal => UDP-Gal (M00554)
* UDP-GlcNAc biosynthesis, eukaryotes, Fru-6P => UDP-GlcNAc (M00892)
* UDP-Galf biosynthesis, UDP-Glc => UDP-Galf (M01004)
* GDP-Man biosynthesis, Man => GDP-Man (M01015)
* GDP-Man biosynthesis, Fru-6P => GDP-Man (M01000)
